glyphosate degradation III in an organism or community that the file does not name
Subsystem of R_gnavus (DriesClose/Validation-PaRMMoSaHN), a genome-scale metabolic model of an organism or community that the file does not name. It holds 6 reactions and 2 genes.

1. diphosphate phosphohydrolase, EC 3.6.1.1
   H2O + PPi => 2 Phosphate + H+  (cytosol)
   Genes: BPNJPA_09725

2. Triphosphate phosphohydrolase, EC 3.6.1.1
   H2O + Triphosphate => PPi + Phosphate + H+  (cytosol)
   Genes: BPNJPA_09725

3. AMP:diphosphate phospho-D-ribosyltransferase, EC 2.4.2.8
   PRPP + Adenine => PPi + H+ + AMP  (cytosol)
   Genes: BPNJPA_02935

4. GMP:diphosphate 5-phospho-alpha-D-ribosyltransferase, EC 2.4.2.22
   PRPP + Guanine => PPi + H+ + GMP  (cytosol)
   Genes: BPNJPA_02935

5. 1-(5'-Phosphoribosyl)-5-amino-4-imidazolecarboxamide:pyrophosphate phosphoribosyltransferase, EC 2.4.2.7
   PRPP + 5-Amino-4-imidazolecarboxyamide => PPi + H+ + AICAR  (cytosol)

6. adenine phosphoribosyltransferase, EC 2.4.2.7
   PPi + H+ + AICAR <=> PRPP + C04051  (cytosol)